AGORA2 Helicobacter pylori Puno135: Nucleotide sugar metabolism
Organism: Helicobacter pylori Puno135
5 reactions and 4 genes.
Reactions are grouped by the subsystem they have in other AGORA2 strains.

1. GTP:alpha-D-glucose-1-phosphate guanylyltransferase
   D-Glucose 1-phosphate + GTP + H+ -> GDP-glucose + Diphosphate  (cytoplasm)
   Genes: HPPN135_RS01145

2. CDP-3,6-dideoxy-D-glucose 2-epimerase
   CDP-3,6-dideoxy-D-glucose <-> CDP-3,6-dideoxy-D-mannose  (cytoplasm)
   Genes: WP_000625084.1 or HPPN135_RS04075

3. Glucose-1-Phosphate Thymidylyltransferase, EC 2.7.7.24
   dTTP + D-Glucose 1-phosphate + H+ -> dTDP-glucose(2-) + Diphosphate  (cytoplasm)
   MetaNetX MNXR69063

4. DTDPglucose 4, 6-Dehydratase, EC 4.2.1.46
   dTDP-glucose(2-) -> dTDP-4-dehydro-6-deoxy-alpha-D-glucose(2-) + H2O  (cytoplasm)
   MetaNetX MNXR5009

5. UDP-4-amino-4-deoxy-L-arabinose--oxoglutarate aminotransferase
   L-glutamate + UDP-4-ketopentose <-> 2-Oxoglutarate + UDP-4-amino-4-deoxy-L-arabinose  (cytoplasm)
   Genes: WP_000657225.1